NAD metabolism in Lactobacillus paracasei subsp paracasei Lpp49
Subsystem of AGORA2 Lactobacillus paracasei subsp paracasei Lpp49, a genome-scale metabolic model of Lactobacillus paracasei subsp paracasei Lpp49, version 2.01. It holds 12 reactions and 13 genes.
Reactions are grouped by the subsystem they have in other AGORA2 strains.

1. NAD Kinase (NADK), EC 2.7.1.23
   ATP + NAD+ => ADP + H+ + NADP+  (cytoplasm)
   Genes: LPP49_RS12480

2. NAD kinase (dTTP) (NADK2), EC 2.7.1.23
   dTTP + NAD+ => dTDP + H+ + NADP+  (cytoplasm)
   Genes: LPP49_RS12480

3. nicotinamide-nucleotide adenylyltransferase (NMNAT), EC 2.7.7.1, 2.7.7.18
   ATP + H+ + NMN => NAD+ + Diphosphate  (cytoplasm)
   Genes: LPP49_RS11575

4. NMN phosphatase (NMNPH), EC 3.1.3.2
   ADP + H+ + NMN => ATP + N-Ribosylnicotinamide  (cytoplasm)
   Genes: LPP49_RS00565

5. Purine-Nucleoside Phosphorylase (PNP), EC 2.4.2.-, 2.4.2.1
   phosphate + N-Ribosylnicotinamide <=> H+ + Nicotinamide + alpha-D-Ribose 1-phosphate  (cytoplasm)
   Genes: LPP49_RS06855 or WP_003563103.1

6. nicotinamidase (NNAM), EC 3.5.1.19
   H2O + Nicotinamide => Nicotinate + Ammonium  (cytoplasm)
   Genes: LPP49_RS07440

7. NAPRTase (NAPRT), EC 2.4.2.11
   H+ + Nicotinate + 5-Phospho-alpha-D-ribose 1-diphosphate => Nicotinate D-ribonucleotide + Diphosphate  (cytoplasm)
   Genes: LPP49_RS07445 or WP_016382531.1 or WP_032795547.1 or LPP49_RS11015

8. Nicotinate-Nucleotide Adenylyltransferase (NNATr), EC 2.7.7.1, 2.7.7.18
   ATP + H+ + Nicotinate D-ribonucleotide => Deamino-NAD+ + Diphosphate  (cytoplasm)
   Genes: 1256213.3.498_4.peg

9. NAD synthase (nh3) (NADS1), EC 6.3.1.5, 6.3.5.1
   ATP + Deamino-NAD+ + Ammonium => AMP + H+ + NAD+ + Diphosphate  (cytoplasm)
   Genes: 1256213.3.614.peg

10. NAD Synthase (Glutamine-Hydrolysing) (NADS2), EC 6.3.5.1
   ATP + Deamino-NAD+ + L-glutamine + H2O => AMP + L-glutamate + H+ + NAD+ + Diphosphate  (cytoplasm)
   Genes: WP_003579703.1

11. Nicotinate-nucleotide dimethylbenzimidazole phosphoribosyltransferase (NNDMBRT), EC 2.4.2.21
   5,6-Dimethylbenzimidazole + Nicotinate D-ribonucleotide => N1-(5-Phospho-alpha-D-ribosyl)-5,6-dimethylbenzimidazole + H+ + Nicotinate  (cytoplasm)

12. nucleotide phosphatase (NP1_r), EC 2.4.2.1
   H+ + Nicotinate + alpha-D-Ribose 1-phosphate <=> Nicotinate D-ribonucleoside + phosphate  (cytoplasm)
   Genes: LPP49_RS06855 or WP_003563103.1

Genes: LPP49_RS12480, 1256213.3.614.peg, WP_003579703.1, LPP49_RS07445, WP_016382531.1, WP_032795547.1, LPP49_RS11015, LPP49_RS11575, LPP49_RS00565, LPP49_RS07440, 1256213.3.498_4.peg, LPP49_RS06855, WP_003563103.1